Microbial metabolism in diverse environments - Streptomyces sp. NEAU-S7GS2
KEGG pathway stne01120
Organism: Streptomyces sp. NEAU-S7GS2 (Prokaryotes > Bacteria > Actinomycetota > Kitasatosporales)
Genes are placed on KEGG's reference pathway by orthology. The organism may not use every step.
Only part of this genome's gene assignments is listed here.
Class: Pathway map

[Pentose phosphate pathway, oxidative phase, glucose-6P => ribulose-5P (module M00006, partly present)]
(1) beta-D-Glucose 6-phosphate <=> D-Glucono-1,5-lactone 6-phosphate. Reaction R02736 or R10907.
(2) D-Glucono-1,5-lactone 6-phosphate <=> 6-Phospho-D-gluconate. Reaction R02035.
(3) 6-Phospho-D-gluconate <=> D-Ribulose 5-phosphate. 6-Phospho-D-gluconate + NADP+ <=> D-Ribulose 5-phosphate + CO2 + NADPH + H+ (R01528, EC 1.1.1.44). Catalysed by 6-phosphogluconate dehydrogenase: gnd (DKG71_21245). Alternatively: 6-Phospho-D-gluconate + NAD+ <=> D-Ribulose 5-phosphate + CO2 + NADH + H+ (R10221, EC 1.1.1.343). Catalysed by 6-phosphogluconate dehydrogenase: gnd.

[Further reactions]
* Fumarate <=> (S)-Malate. (S)-Malate <=> Fumarate + H2O (R01082, EC 4.2.1.2). Catalysed by fumarate hydratase, class II: aspA (DKG71_26905).
* 5-Amino-6-(1-D-ribitylamino)uracil <=> 5-Amino-5-(4-hydroxybenzyl)-6-(D-ribitylimino)-5,6-dihydrouracil. 5-Amino-6-(1-D-ribitylamino)uracil + L-Tyrosine + S-Adenosyl-L-methionine <=> 5-Amino-5-(4-hydroxybenzyl)-6-(D-ribitylimino)-5,6-dihydrouracil + Iminoglycine + L-Methionine + 5'-Deoxyadenosine (R12161, EC 2.5.1.147). Catalysed by FO synthase: fbiC (DKG71_18185).
* 5-Amino-5-(4-hydroxybenzyl)-6-(D-ribitylimino)-5,6-dihydrouracil <=> 7,8-Didemethyl-8-hydroxy-5-deazariboflavin. 5-Amino-5-(4-hydroxybenzyl)-6-(D-ribitylimino)-5,6-dihydrouracil + S-Adenosyl-L-methionine <=> 7,8-Didemethyl-8-hydroxy-5-deazariboflavin + Ammonia + L-Methionine + 5'-Deoxyadenosine (R12162, EC 4.3.1.32). Catalysed by FO synthase: fbiC.
* Pyruvate <=> Phosphoenolpyruvate. ATP + Pyruvate <=> ADP + Phosphoenolpyruvate (R00200, EC 2.7.1.40). Catalysed by pyruvate kinase: pyk (DKG71_11675), pyk (DKG71_28600).
* Pyruvate <=> Acetyl-CoA. Pyruvate + CoA + NAD+ <=> Acetyl-CoA + CO2 + NADH + H+ (R00209, EC 1.2.1.104). Catalysed by pyruvate dehydrogenase E2 component (dihydrolipoyllysine-residue acetyltransferase): sucB (DKG71_12575).
* Allantoate <=> (S)-Ureidoglycolate + Urea. Allantoate + H2O <=> (S)-Ureidoglycolate + Urea (R02422, EC 3.5.3.4). Catalysed by allantoicase: alc (DKG71_15020), alc (DKG71_33695).
* (S)-Allantoin <=> (R)(-)-Allantoin (R03925, EC 5.1.99.3). Catalysed by allantoin racemase: DKG71_33680.
* O-Phospho-L-serine <=> L-Serine. O-Phospho-L-serine + H2O <=> L-Serine + Orthophosphate (R00582, EC 3.1.3.3). Catalysed by phosphoserine phosphatase: serB (DKG71_10810).
* 2-Deoxy-5-keto-D-gluconic acid <=> 2-Deoxy-5-keto-D-gluconic acid 6-phosphate. 2-Deoxy-5-keto-D-gluconic acid + ATP <=> 2-Deoxy-5-keto-D-gluconic acid 6-phosphate + ADP (R05661, EC 2.7.1.92). Catalysed by 5-dehydro-2-deoxygluconokinase: iolC (DKG71_15350).
* 2,3,4,5-Tetrahydrodipicolinate <=> N-Succinyl-2-L-amino-6-oxoheptanedioate. Succinyl-CoA + 2,3,4,5-Tetrahydrodipicolinate + H2O <=> CoA + N-Succinyl-2-L-amino-6-oxoheptanedioate (R04365, EC 2.3.1.117). Catalysed by 2,3,4,5-tetrahydropyridine-2,6-dicarboxylate N-succinyltransferase: dapD (DKG71_11235).
